One subsystem of Streptococcus_danieliae_DSM22233.comb (thh32/MiMiC2), a genome-scale metabolic model of Streptococcus danieliae: 4 reactions.
The model file names no subsystems; reactions are grouped by the subsystem or pathway that their identifiers have in BiGG, VMH, KEGG or MetaCyc, so a group may be only a fragment of its pathway.

1. (R)-Lactaldehyde:NAD+ oxidoreductase, EC 1.1.1.21, 1.1.1.139
   NAD + D-Lactaldehyde <=> H+ + NADH + 2-Oxopropanal  (cytosol)

2. Lactaldehyde:NAD+ 1-oxidoreductase, EC 1.1.1.21, 1.1.1.139
   NAD + Lactaldehyde <=> H+ + NADH + 2-Oxopropanal  (cytosol)

3. ALDEHYDE DEHYDROGENASE, EC 1.2.1.3, 1.1.1.70
   H2O + NAD + 2-Oxopropanal => Pyruvate + 2 H+ + NADH  (cytosol)

4. (R)-Lactate:NAD+ oxidoreductase, EC 1.1.1.28
   NAD + D-Lactate <=> Pyruvate + H+ + NADH  (cytosol)

Subsystem: Pyruvate metabolism